One subsystem of AGORA2 Kytococcus sedentarius DSM 20547, a genome-scale metabolic model of Kytococcus sedentarius DSM 20547, version 2.01: 10 reactions and 10 genes.
Reactions are grouped by the subsystem they have in other AGORA2 strains.

1. glutamate-1-semialdehyde aminotransferase, EC 5.4.3.8
   L-Glutamate 1-semialdehyde ⇌ 5-Amino-4-oxopentanoate  (cytoplasm)
   Genes: g.1725.peg.1861
   MetaNetX MNXR2422

2. Porphobilinogen Synthase, EC 4.2.1.24
   2 5-Amino-4-oxopentanoate → 2 H2O + H+ + Porphobilinogen  (cytoplasm)
   Genes: g.1725.peg.1550
   Rhea 24067; KEGG R00036; MetaNetX MNXR103095

3. Hydroxymethylbilane Synthase, EC 2.5.1.61, 4.3.1.8
   H2O + 4 Porphobilinogen → Hydroxymethylbilane + 4 Ammonium  (cytoplasm)
   Genes: g.1725.peg.1216
   Rhea 13188; KEGG R00084; MetaNetX MNXR100658

4. Uroporphyrinogen-Iii Synthase, EC 4.2.1.75
   Hydroxymethylbilane → H2O + Uroporphyrinogen III  (cytoplasm)
   Genes: g.1725.peg.1666
   KEGG R03165; MetaNetX MNXR105139

5. Uroporphyrinogen Decarboxylase (Uroporphyrinogen Iii), EC 4.1.1.37
   4 H+ + Uroporphyrinogen III → 4 CO2 + Coproporphyrinogen III  (cytoplasm)
   Genes: g.1725.peg.706
   KEGG R03197; MetaNetX MNXR105140

6. Coproporphyrinogen Oxidase (O2 Required), EC 1.3.3.3
   Coproporphyrinogen III + 2 H+ + O2 → 2 CO2 + 2 H2O + Protoporphyrinogen IX  (cytoplasm)
   Genes: g.1725.peg.183
   Rhea 18260; KEGG R03220; MetaNetX MNXR96880

7. protoporphyrin hydrolase, EC 1.3.3.4
   3 O2 + 2 Protoporphyrinogen IX → 6 H2O + 2 Protoporphyrin  (cytoplasm)
   Genes: g.1725.peg.126
   MetaNetX MNXR69777

8. Ferrochelatase, Cytosol
   Fe2+ + Protoporphyrin → 2 H+ + Protoheme  (cytoplasm)
   Genes: g.1725.peg.253
   MetaNetX MNXR70157

9. Heme O synthase, EC 2.5.1.-
   Farnesyl diphosphate + H2O + Protoheme → Heme O + Diphosphate  (cytoplasm)
   Genes: g.1725.peg.194 or g.1725.peg.594
   MetaNetX MNXR83103

10. uroporphyrinogen decarboxylase (uroporphyrinogen I), EC 4.1.1.37
   UroporphyrinogenI + 4 H+ → 4 CO2 + Coproporphyrinogen I  (cytoplasm)
   Genes: g.1725.peg.706
   MetaNetX MNXR5289

Genes: g.1725.peg.183, g.1725.peg.253, g.1725.peg.1861, g.1725.peg.194, g.1725.peg.594, g.1725.peg.1216, g.1725.peg.1550, g.1725.peg.126, g.1725.peg.1666, g.1725.peg.706

Subsystem: Heme synthesis